29466.62 (emmamglass/PATHGENN): Valine, leucine and isoleucine degradation
Organism: Veillonella parvula
12 reactions and 10 genes.
The model file names no subsystems; reactions are grouped by the subsystem or pathway that their identifiers have in BiGG, VMH, KEGG or MetaCyc, so a group may be only a fragment of its pathway.
The model names genes by KEGG entries, such as vpr:Vpar_1245. These are probably homologs, not this organism's own genes.

1. Methylmalonyl-Coa Epimerase (rxn01996_c), EC 5.1.99.1
   L-methylmalonyl-CoA <=> D-methylmalonyl-CoA  (cytosol)
   Genes: vpr:Vpar_1245

2. (R)-Methylmalonyl-Coa Coa-Carbonylmutase (rxn20202_c), EC 5.4.99.2
   L-methylmalonyl-CoA <=> Succinyl-CoA  (cytosol)
   Genes: vpr:Vpar_1248 or vpr:Vpar_1762 or vpr:Vpar_1247 or vpr:Vpar_1763

3. Beta-Methylcrotonyl-Coa Carboxylase (rxn27997_c), EC 6.4.1.4
   H2CO3 + Dimethylacryloyl-CoA + ATP => 3-Methylglutaconyl-CoA + ADP + Phosphate + H+  (cytosol)
   Genes: upv:EJN92_08245

4. (S)-Methylmalonate semialdehyde:NAD+ oxidoreductase (rxn32720_c), EC 1.2.1.3
   3-Oxo-2-methylpropanoate + H2O + NAD <=> Methylmalonate + NADH + 2 H+  (cytosol)
   Genes: vpr:Vpar_1382

5. Propionyl-Coa Carboxylase (rxn20619_c), EC 6.4.1.3
   ATP + Propionyl-CoA + H2CO3 => ADP + Phosphate + H+ + D-methylmalonyl-CoA  (cytosol)
   Genes: euz:DVS28_a0922

6. Valine Transaminase (rxn38055_c), EC 2.6.1.42, 2.6.1.6
   L-Valine + 2-Oxoglutarate <=> L-Glutamate + 3-Methyl-2-oxobutanoate  (cytosol)
   Genes: vpr:Vpar_0745

7. Isoleucine Transaminase (rxn38053_c), EC 2.6.1.42
   L-Isoleucine + 2-Oxoglutarate <=> 3MOP + L-Glutamate  (cytosol)
   Genes: vpr:Vpar_0745

8. BRANCHED-CHAINAMINOTRANSFERLEU-RXN (rxn38054_c), EC 2.6.1.42, 2.6.1.6, 2.6.1.67
   L-Leucine + 2-Oxoglutarate <=> 4MOP + L-Glutamate  (cytosol)
   Genes: vpr:Vpar_0745

9. 3-methyl-2-oxobutanoate dehydrogenase, 4-Methyl-2-oxopentanoate transforming (rxn35554_c), EC 1.2.4.4
   TPP + H+ + 4MOP <=> 3-Methyl-1-hydroxybutyl-TPP + CO2  (cytosol)
   Genes: sta:STHERM_c19760

10. 3-methyl-2-oxobutanoate dehydrogenase, 3-Methyl-2-oxopentanoate transforming (rxn35553_c), EC 1.2.4.4
   TPP + H+ + 3MOP <=> 2-Methyl-1-hydroxybutyl-TPP + CO2  (cytosol)
   Genes: sta:STHERM_c19760

11. 3-methyl-2-oxobutanoate dehydrogenase (rxn35549_c), EC 1.2.4.4
   TPP + H+ + 3-Methyl-2-oxobutanoate <=> CO2 + 2-Methyl-1-hydroxypropyl-TPP  (cytosol)
   Genes: sta:STHERM_c19760

12. 3-methyl-2-oxobutanoate dehydrogenase, 2-Methyl-1-hydroxypropyl-ThPP transforming (rxn35551_c), EC 1.2.4.4
   2-Methyl-1-hydroxypropyl-TPP + Lipoamide <=> TPP + S-(2-Methylpropionyl)-dihydrolipoamide  (cytosol)
   Genes: sta:STHERM_c19760